One subsystem of TBepi3207_SEED_model (joshamilton/Hamilton_acI_2017), a genome-scale metabolic model of an organism or community that the file does not name: 3 reactions and 1 gene.
The model file names no subsystems; reactions are grouped by the subsystem or pathway that their identifiers have in BiGG, VMH, KEGG or MetaCyc, so a group may be only a fragment of its pathway.

- 2 Geranylgeranyl diphosphate -> PPi + Prephytoene diphosphate in the cytosol_0. Geranylgeranyl-diphosphate:geranylgeranyl-diphosphate (EC 2.5.1.32), encoded by TBepi3207_CDS_1232.
- Prephytoene diphosphate -> Phytoene + PPi in the cytosol_0. prephytoene diphosphate:geranylgeranyl-diphosphate (EC 2.5.1.32), encoded by TBepi3207_CDS_1232.
- Prephytoene diphosphate -> 15-cis-Phytoene + PPi in the cytosol_0. prephytoene diphosphate:geranylgeranyl-diphosphate (EC 2.5.1.32), encoded by TBepi3207_CDS_1232.

Subsystem: Carotenoid biosynthesis